55583.0 (lanl/friendlyNets): Streptomycin biosynthesis
Organism: Dehalobacter restrictus
4 reactions and 5 genes.
The model file names no subsystems; reactions are grouped by the subsystem or pathway that their identifiers have in BiGG, VMH, KEGG or MetaCyc, so a group may be only a fragment of its pathway.

1. dTTP:alpha-D-glucose-1-phosphate thymidylyltransferase (rxn01675_c0), EC 2.7.7.24
   Glucose-1-phosphate + TTP => PPi + dTDPglucose  (cytosol)
   Genes: WP_019225321.1

2. dTDPglucose 4,6-hydro-lyase (rxn01997_c0), EC 4.2.1.46
   dTDPglucose => dTDP-4-oxo-6-deoxy-D-glucose + H2O  (cytosol)
   Genes: WP_019225322.1 or WP_199269234.1

3. 1D-myo-Inositol 3-phosphate phosphohydrolase (rxn00883_c0), EC 3.1.3.25
   Inositol 3-phosphate + H2O => Phosphate + L-Inositol  (cytosol)
   Genes: WP_019226320.1

4. myo-Inositol:NAD+ 2-oxidoreductase (rxn00879_c0), EC 1.1.1.18
   NAD + L-Inositol <=> 2-Inosose + NADH + H+  (cytosol)
   Genes: WP_025206184.1